Cardiolipin Biosynthesis CL(16:0/18:0/i-18:0/23:0) (SMP0206100)

Organism: Homo sapiens
Category: Metabolic

Description:
Cardiolipin (CL) is an important component of the inner mitochondrial membrane where it constitutes about 20% of the total lipid composition. It is essential for the optimal function of numerous enzymes that are involved in mitochondrial energy metabolism (Wikipedia). Cardiolipin biosynthesis occurs mainly in the mitochondria, but there also exists an alternative synthesis route for CDP-diacylglycerol that takes place in the endoplasmic reticulum. This second route may supplement this pathway. All membrane-localized enzymes are coloured dark green in the image. First, dihydroxyacetone phosphate (or glycerone phosphate) from glycolysis is used by the cytosolic enzyme glycerol-3-phosphate dehydrogenase [NAD(+)] to synthesize sn-glycerol 3-phosphate. Second, the mitochondrial outer membrane enzyme glycerol-3-phosphate acyltransferase esterifies an acyl-group to the sn-1 position of sn-glycerol 3-phosphate to form 1-acyl-sn-glycerol 3-phosphate (lysophosphatidic acid or LPA). Third, the enzyme 1-acyl-sn-glycerol-3-phosphate acyltransferase converts LPA into phosphatidic acid (PA or 1,2-diacyl-sn-glycerol 3-phosphate) by esterifying an acyl-group to the sn-2 position of the glycerol backbone. PA is then transferred to the inner mitochondrial membrane to continue cardiolipin synthesis. Fourth, magnesium-dependent phosphatidate cytidylyltransferase catalyzes the conversion of PA into CDP-diacylglycerol. Fifth, CDP-diacylglycerol--glycerol-3-phosphate 3-phosphatidyltransferase synthesizes phosphatidylglycerophosphate (PGP). Sixth, phosphatidylglycerophosphatase and protein-tyrosine phosphatase dephosphorylates PGP to form phosphatidylglycerol (PG). Last, cardiolipin synthase catalyzes the synthesis of cardiolipin by transferring a phosphatidyl group from a second CDP-diacylglycerol to PG. It requires a divalent metal cation cofactor.

References:
PMID 16678169, PMID 21173190, PMID 22409430, PMID 18238778, PMID 16460752, PMID 24549054, PMID 7772607, PMID 14702039, PMID 17974005